One subsystem of Lactobacillus parabuchneri strain FAM21823 (Tjmoutinho/Lactobacillus), a genome-scale metabolic model of Lentilactobacillus parabuchneri: 7 reactions and 9 genes.
The model file names no subsystems; reactions are grouped by the subsystem or pathway that their identifiers have in BiGG, VMH, KEGG or MetaCyc, so a group may be only a fragment of its pathway.

reaction | equation | compartment | EC | gene rule | PMID
(S)-2-Methyl-3-oxopropanoyl-CoA:pyruvate carboxyltransferase | Pyruvate + D-methylmalonyl-CoA <-> Oxaloacetate + Propionyl-CoA | cytosol | 2.1.3.1 | 152331_._17_._peg_._733 | -
Malonyl-CoA:pyruvate carboxytransferase | Pyruvate + Malonyl-CoA <-> Acetyl-CoA + Oxaloacetate | cytosol | 2.1.3.1 | 152331_._17_._peg_._733 | -
propanoyl-CoA:phosphate propanoyltransferase | Phosphate + Propionyl-CoA <-> CoA + Propionyl phosphate | cytosol | 2.3.1.-, 2.3.1.222, 2.3.1.8 | 152331_._17_._peg_._2049 | -
ATP:propanoate phosphotransferase | ATP + Propionate <-> ADP + Propionyl phosphate | cytosol | 2.7.2.1, 2.7.2.15 | 152331_._17_._peg_._1312 or 152331_._17_._peg_._4 | -
3-oxopropanoate:NADP+ oxidoreductase (CoA-malonylating) | NADP + CoA + 3-Oxopropanoate <-> NADPH + H+ + Malonyl-CoA | cytosol | 1.2.1.-, 1.2.1.18, 1.2.1.75 | 152331_._17_._peg_._1435 | -
Propane-1,3-diol:NAD+ 1-oxidoreductase | NADH + H+ + Propanal <-> NAD + Optal | cytosol | 1.1.1.1, 1.1.1.202 | 152331_._17_._peg_._313 | -
2-Hydroxybutyrate:NAD+ oxidoreductase | NAD + 2-Hydroxybutyrate <-> NADH + H+ + 2-Oxobutyrate | cytosol | 1.1.1.27 | 152331_._17_._peg_._1856 or 152331_._17_._peg_._721 or 152331_._17_._peg_._724 | -

Subsystem: Propanoate metabolism